Nitrogen metabolism - Pseudomonas aeruginosa PAO1
KEGG pathway pae00910
Organism: Pseudomonas aeruginosa PAO1 (Prokaryotes > Bacteria > other Gammaproteobacteria > Pseudomonas)
Projected from a reference pathway through KEGG orthologs, so not all of it need apply to this organism.
Class: Metabolism > Energy metabolism

The biological process of the nitrogen cycle is a complex interplay among different microorganisms catalyzing different reactions, where nitrogen is found in various oxidation states ranging from +5 in nitrate to -3 in ammonia. The core nitrogen cycle involves four reduction pathways and two oxidation pathways. Nitrogen fixation is the process of reducing atmospheric molecular nitrogen to ammonia, a biologically useful reduced form incorporated into amino acids and other vital compounds. The ability of fixing atmospheric nitrogen by the nitrogenase enzyme complex is present in restricted prokaryotes (diazotrophs). The other reduction pathways are assimilatory nitrate reduction and dissimilatory nitrate reduction both for conversion to ammonia, and denitrification. Denitrification is a respiration in which nitrate or nitrite is reduced as a terminal electron acceptor under low oxygen or anoxic conditions, producing gaseous nitrogen compounds (N2, NO and N2O) to the atmosphere. The two oxidation pathways are nitrification and anaerobic ammonium oxidation (anammox). Nitrification is the oxidation of ammonia (NH3) with oxygen into nitrite followed by the oxidation of nitrite into nitrate. The first step is performed by ammonia-oxidizing microorganisms (e.g., Nitrosomonas and Nitrosococcus) and the second step by nitrite-oxidizing microorganisms (e.g., Nitrobacter). Anammox is a biochemical process of oxidizing ammonium (NH4+) into dinitrogen gas (N2) using nitrite as an electron acceptor. It occurs in the anammoxosome, a membrane bound compartment inside the cytoplasm, of anammox bacteria (e.g., Planctomycetes).

Dissimilatory nitrate reduction, nitrate => ammonia (module M00530, complete in this genome)
(1) Nitrate => Nitrite. Nitrite + Acceptor + H2O <=> Nitrate + Reduced acceptor (R00798, EC 1.7.99.-). Catalysed by nitrate reductase / nitrite oxidoreductase, alpha subunit: narG (PA3875); nitrate reductase / nitrite oxidoreductase, beta subunit: narH (PA3874); nitrate reductase gamma subunit: narI (PA3872); nitrate reductase (cytochrome): napA (PA1174); nitrate reductase (cytochrome), electron transfer subunit: napB (PA1173). Alternatively: Nitrate + Hydroquinone <=> Nitrite + Quinone + H2O (R09497, EC 1.7.5.1). Catalysed by nitrate reductase / nitrite oxidoreductase, alpha subunit: narG; nitrate reductase / nitrite oxidoreductase, beta subunit: narH; nitrate reductase gamma subunit: narI. Alternatively: 2 Ferrocytochrome + Nitrate <=> 2 Ferricytochrome + Nitrite + H2O (R03071, EC 1.9.6.1). Catalysed by nitrate reductase (cytochrome): napA.
(2) Nitrite => Ammonia. Ammonia + 3 NAD+ + 2 H2O <=> Nitrite + 3 NADH + 3 H+ (R00787, EC 1.7.1.15). Catalysed by nitrite reductase (NADH) large subunit: nirB (PA1781); nitrite reductase (NADH) small subunit: nirD (PA1780).

Other genes on the map
* nasA (PA1783): nitrate transporter [K02575]
* narK2 (PA3876): nitrite extrusion protein 2 [K02575]
* narK1 (PA3877): nitrite extrusion protein 1 [K02575]

Modules complete in this genome
* Denitrification, nitrate => nitrogen (M00529)
* Assimilatory nitrate reduction, nitrate => ammonia (M00531)
* Dissimilatory nitrate reduction, nitrate => ammonia (M00530)
